MGYG000308428.gff (ParkinsonLab/ChickenGIT_modeling): glucose and glucose-1-phosphate degradation
Organism: an organism or community that the file does not name
5 reactions and 1 gene.

1. alpha-D-Glucose 1-phosphate 1,6-phosphomutase, EC 5.4.2.2, 2.7.5.1
   Glucose-1-phosphate ⇌ D-glucose-6-phosphate  (cytosol)
   Genes: MGYG000308428_8_57136_55766

2. D-Ribose 1,5-phosphomutase, EC 5.4.2.2, 2.7.5.1
   Ribose 1-phosphate ⇌ ribose-5-phosphate  (cytosol)
   Genes: MGYG000308428_8_57136_55766

3. alpha-D-Hexose 1-phosphate 1,6-phosphomutase, EC 5.4.2.2, 2.7.5.1
   alpha-D-Hexose 1-phosphate ⇌ alpha-D-Hexose 6-phosphate  (cytosol)
   Genes: MGYG000308428_8_57136_55766

4. alpha-D-glucose 1,6-phosphomutase, EC 5.4.2.2, 2.7.5.1
   Glucose-1-phosphate ⇌ beta-D-Glucose 6-phosphate  (cytosol)
   Genes: MGYG000308428_8_57136_55766

5. D-Ribose 1,5-phosphomutase, EC 5.4.2.2, 2.7.5.1
   Ribose 1-phosphate ⇌ alpha-D-Ribose 5-phosphate  (cytosol)
   Genes: MGYG000308428_8_57136_55766